# Bacterial chemotaxis - Xanthomonas sp. CPBF 426
KEGG pathway xaz02030
Organism: Xanthomonas sp. CPBF 426 (Prokaryotes > Bacteria > other Gammaproteobacteria > Xanthomonas)
Genes are placed on KEGG's reference pathway by orthology. The organism may not use every step.
Only part of this genome's gene assignments is listed here.
Class: Cellular Processes > Cell motility

Chemotaxis is the process by which cells sense chemical gradients in their environment and then move towards more favorable conditions. In chemotaxis, events at the receptors control autophosphorylation of the CheA histidine kinase, and the phosphohistidine is the substrate for the response regulator CheY, which catalyzes the transfer of the phosphoryl group to a conserved aspartate. The resulting CheY-P can interact with the switch mechanism in the motor. This interaction causes a change in behavior, such as in direction or speed of rotation of flagella.

[Interactions and regulation (reference wiring, genes placed by orthology)]
cheD activates XSP_001956 [mcp]/XSP_002207 [mcp]/XSP_002689 [mcp].
The complex of fliN + fliM + fliG acts indirectly on the complex of XSP_001964 [motA] + motD/motB.

[Genes]
fliG (XSP_001996): flagellar motor switch protein FliG [K02410]
fliM (XSP_001990): flagellar motor switch protein FliM [K02416]
fliN (XSP_001989): flagellar motor switch protein FliN [K02417]
XSP_001964: flagellar motor protein [K02556]
motD (XSP_001963): chemotaxis protein MotB [K02557]
motB (XSP_003428): chemotaxis protein MotB [K02557]
XSP_001956: HAMP domain-containing protein [K03406]
XSP_002207: HAMP domain-containing protein [K03406]
XSP_002689: methyl-accepting chemotaxis protein [K03406]
cheD (XSP_001941): chemotaxis protein CheD [K03411; EC 3.5.1.44]
